One subsystem of Gut microbiome atlas model msp_0295, a genome-scale metabolic model of Desulfovibrio fairfieldensis (metagenomic species pangenome msp_0295): 15 reactions.
The model file names no subsystems; reactions are grouped by the subsystem or pathway that their identifiers have in BiGG, VMH, KEGG or MetaCyc, so a group may be only a fragment of its pathway.

- H2O + Acetyl-CoA + 2-Oxoglutarate -> CoA + H+ + Homocitrate in the cytosol. 2-Hydroxybutane-1,2,4-tricarboxylate 2-oxoglutarate-lyase (EC 2.3.3.14, 4.1.3.21), no gene assigned.
- H2O + N-acetyl-LL-2,6-diaminopimelate -> Acetate + LL-2,6-Diaminopimelate in the cytosol. N6-Acetyl-LL-2,6-diaminoheptanedioate amidohydrolase (EC 3.5.1.47), no gene assigned.
- H2O + N-Succinyl-L-2,6-diaminopimelate <-> Succinate + LL-2,6-Diaminopimelate in the cytosol. N-Succinyl-LL-2,6-diaminoheptanedioate amidohydrolase (EC 3.5.1.18), no gene assigned.
- LL-2,6-Diaminopimelate <-> meso-2,6-Diaminopimelate in the cytosol. LL-2,6-Diaminoheptanedioate 2-epimerase (EC 5.1.1.7), no gene assigned.
- H+ + meso-2,6-Diaminopimelate -> CO2 + L-Lysine in the cytosol. meso-2,6-Diaminoheptanedioate carboxy-lyase (EC 4.1.1.20), no gene assigned.
- NADH + 2-Oxoglutarate + L-Lysine + H+ -> H2O + NAD + Saccharopine in the cytosol. N6-(L-1,3-Dicarboxypropyl)-L-lysine:NAD+ oxidoreductase (EC 1.5.1.7), no gene assigned.
- H2O + NADP + Saccharopine <-> NADPH + L-Glutamate + H+ + 2-Aminoadipate 6-semialdehyde in the cytosol. N6-(L-1,3-Dicarboxypropyl)-L-lysine:NADP+ oxidoreductase (EC 1.5.1.10), no gene assigned.
- 2-Oxoglutarate + N-acetyl-LL-2,6-diaminopimelate <-> L-Glutamate + L-2-Acetamido-6-oxopimelate in the cytosol. Acetyl-L,L-diaminopimelate aminotransferase (EC 2.6.1.-), no gene assigned.
- 2-Oxoglutarate + N-Succinyl-L-2,6-diaminopimelate <-> L-Glutamate + N-Succinyl-L-2-amino-6-oxopimelate in the cytosol. N-Succinyl-L-2,6-diaminoheptanedioate:2-ocoglytarate (EC 2.6.1.17), no gene assigned.
- H2O + Acetyl-CoA + tetrahydrodipicolinate <-> CoA + L-2-Acetamido-6-oxopimelate in the cytosol. Acetyl-CoA:L-2,3,4,5-tetrahydrodipicolinate N2-acetyltransferase (EC 2.3.1.89), no gene assigned.
- ATP + meso-2,6-Diaminopimelate + UDP-N-acetylmuramoyl-L-alanyl-D-glutamate -> ADP + Phosphate + H+ + UDP-N-acetylmuramoyl-L-alanyl-D-gamma-glutamyl-meso-2-6-diaminopimelate in the cytosol. UDP-N-acetylmuramoyl-L-alanyl-D-glutamate:meso-2,6- (EC 6.3.2.13), no gene assigned.
- ATP + Ala-Ala + UDP-N-acetylmuramoyl-L-alanyl-D-gamma-glutamyl-meso-2-6-diaminopimelate -> ADP + Phosphate + H+ + UDP-N-acetylmuramoyl-L-alanyl-D-glutamyl-6-carboxy-L-lysyl-D-alanyl- D-alanine in the cytosol. UDP-N-acetylmuramoyl-L-alanyl-D-glutamyl-meso-2,6- (EC 6.3.2.10, 6.3.2.15), no gene assigned.
- 2-Oxoglutarate + LL-2,6-Diaminopimelate -> H2O + L-Glutamate + H+ + tetrahydrodipicolinate in the cytosol. LL-2,6-diaminoheptanedioate:2-oxoglutarate aminotransferase (EC 2.6.1.83), no gene assigned.
- NAD + tetrahydrodipicolinate <-> NADH + H+ + Dihydrodipicolinate in the cytosol. 2,3,4,5-Tetrahydrodipicolinate:NAD+ oxidoreductase (EC 1.3.1.26), no gene assigned.
- NADP + tetrahydrodipicolinate <-> NADPH + H+ + Dihydrodipicolinate in the cytosol. 2,3,4,5-Tetrahydrodipicolinate:NADP+ oxidoreductase (EC 1.3.1.26), no gene assigned.

Subsystem: Lysine biosynthesis